One subsystem of Path2Models BMID000000141231, a genome-scale metabolic model of Bifidobacterium dentium (strain ATCC 27534 / DSM 20436 / JCM 1195 / Bd1): 24 reactions and 22 genes.
The model assigns no subsystems; reactions are grouped by the KEGG pathway of their KEGG reaction, so a group may be only a fragment of its pathway. Arrows are two-way because the pipeline did not curate directions.

- H2O + citraconate(2-) ⇌ D-erythro-3-methylmalate(2-) in the intracellular. R03898 (EC 4.2.1.35), encoded by BDP_0268 or BDP_0269. KEGG R03898.
- NADH(2-) + CO(2) + 2-oxobutanoate ⇌ D-erythro-3-methylmalate(2-) + NAD(+) in the intracellular. (2R,3S)-3-methylmalate:NAD+ oxidoreductase (EC 1.1.1.85, 1.1.1.n5), encoded by BDP_1805. KEGG R00994.
- H(+) + NADH(2-) + (2S)-2-isopropyl-3-oxosuccinate(2-) ⇌ NAD(+) + (2R,3S)-3-isopropylmalate(2-) in the intracellular. 3-Isopropylmalate:NAD+ oxidoreductase (EC 1.1.1.85), encoded by BDP_1805 or MetaCyc_GH09_1179_MONOMER or MetaCyc_GH09_1746_MONOMER. KEGG R04426.
- (2R,3S)-3-isopropylmalate(2-) ⇌ 2-isopropylmaleate(2-) + H2O in the intracellular. 3-Isopropylmalate hydro-lyase (EC 4.2.1.33), encoded by BDP_0268 or BDP_0269 or MetaCyc_GH09_257_MONOMER or MetaCyc_GH09_258_MONOMER. KEGG R04001.
- (2S)-2-isopropylmalate(2-) ⇌ 2-isopropylmaleate(2-) + H2O in the intracellular. 2-Isopropylmalate hydro-lyase (EC 4.2.1.33), encoded by BDP_0268 or BDP_0269 or MetaCyc_GH09_257_MONOMER or MetaCyc_GH09_258_MONOMER. KEGG R03968.
- H(+) + NADH(2-) + NH4(+) + 4-methyl-2-oxopentanoate ⇌ L-leucine zwitterion + H2O + NAD(+) in the intracellular. L-leucine:NAD+ oxidoreductase (deaminating) (EC 1.4.1.9), encoded by BDP_1073. KEGG R01088.
- 4-methyl-2-oxopentanoate + L-glutamate ⇌ L-leucine zwitterion + 2-oxoglutarate in the intracellular. L-Leucine:2-oxoglutarate aminotransferase (EC 2.6.1.42, 2.6.1.6, 2.6.1.67), encoded by BDP_1073 or MetaCyc_GH09_1048_MONOMER. KEGG R01090.
- 3-methyl-2-oxobutanoate + L-glutamate ⇌ L-valine zwitterion + 2-oxoglutarate in the intracellular. L-Valine:2-oxoglutarate aminotransferase (EC 2.6.1.42, 2.6.1.6), encoded by BDP_1073 or BDP_1143 or MetaCyc_GH09_1048_MONOMER. KEGG R01214.
- 2-oxoglutarate + L-isoleucine zwitterion ⇌ (S)-3-methyl-2-oxovalerate + L-glutamate in the intracellular. L-Isoleucine:2-oxoglutarate aminotransferase (EC 2.6.1.42, 2.6.1.67), encoded by BDP_1073 or MetaCyc_GH09_1048_MONOMER. KEGG R02199.
- H2O + (S)-3-methyl-2-oxovalerate ⇌ (2R,3R)-2,3-dihydroxy-3-methylpentanoate in the intracellular. (R)-2,3-Dihydroxy-3-methylpentanoate hydro-lyase (EC 4.2.1.9), encoded by BDP_0744 or MetaCyc_GH09_736_MONOMER. KEGG R05070.
- H(+) + (R)-3-hydroxy-3-methyl-2-oxopentanoate + NADPH ⇌ (2R,3R)-2,3-dihydroxy-3-methylpentanoate + NADP(+) in the intracellular. (R)-2,3-Dihydroxy-3-methylpentanoate:NADP+ oxidoreductase (isomerizing) (EC 1.1.1.86), encoded by BDP_0118 or BDP_0119. KEGG R05068.
- H(+) + 3-hydroxy-3-methyl-2-oxobutanoate + NADPH ⇌ NADP(+) + 2,3-dihydroxy-3-methylbutanoate in the intracellular. (R)-2,3-Dihydroxy-3-methylbutanoate:NADP+ oxidoreductase (isomerizing) (EC 1.1.1.86), encoded by BDP_0118 or BDP_0119. KEGG R04440.
- 2,3-dihydroxy-3-methylbutanoate ⇌ H2O + 3-methyl-2-oxobutanoate in the intracellular. 2,3-Dihydroxy-3-methylbutanoate hydro-lyase (EC 4.2.1.9), encoded by BDP_0744 or MetaCyc_GH09_736_MONOMER. KEGG R01209, R04441.
- H2O + acetyl-CoA(4-) + 3-methyl-2-oxobutanoate ⇌ H(+) + CoA + (2S)-2-isopropylmalate(2-) in the intracellular. acetyl-CoA:3-methyl-2-oxobutanoate C-acetyltransferase (thioester-hydrolysing, carboxymethyl-forming) (EC 2.3.3.13, 4.1.3.12), encoded by BDP_0235 or MetaCyc_GH09_223_MONOMER. KEGG R01213.
- 3-methyl-2-oxobutanoate + L-alanine zwitterion ⇌ L-valine zwitterion + pyruvate in the intracellular. L-Valine:pyruvate aminotransferase (EC 2.6.1.66), encoded by BDP_1143 or BDP_1073. KEGG R01215.
- H(+) + 2-oxobutanoate + pyruvate ⇌ (S)-2-hydroxy-2-ethyl-3-oxobutanoate + CO(2) in the intracellular. pyruvate:2-oxobutanoate acetaldehydetransferase (decarboxylating) (EC 2.2.1.6, 4.1.3.18), encoded by BDP_0318 or BDP_0319 or BDP_2270 or MetaCyc_GH09_307_MONOMER. KEGG R08648.
- (S)-2-hydroxy-2-ethyl-3-oxobutanoate ⇌ (R)-3-hydroxy-3-methyl-2-oxopentanoate in the intracellular. (S)-2-Aceto-2-hydroxybutanoate:NADP+ oxidoreductase (isomerizing) (EC 1.1.1.86, 5.4.99.3), encoded by BDP_0118 or BDP_0119. KEGG R05069.
- H(+) + 2 pyruvate ⇌ CO(2) + 2-acetyllactate in the intracellular. pyruvate:pyruvate acetaldehydetransferase (decarboxylating) (EC 2.2.1.6, 4.1.3.18), encoded by BDP_0318 or BDP_0319 or BDP_2270 or MetaCyc_GH09_307_MONOMER. KEGG R00006, R00226.
- 3-hydroxy-3-methyl-2-oxobutanoate ⇌ 2-acetyllactate in the intracellular. 2-Acetolactate methylmutase (EC 1.1.1.86, 5.4.99.3), encoded by BDP_0118 or BDP_0119. KEGG R03052, R05071.
- H(+) + (2S)-2-isopropyl-3-oxosuccinate(2-) ⇌ CO(2) + 4-methyl-2-oxopentanoate in the intracellular. R01652 (EC 1.1.1.85), encoded by BDP_1805. KEGG R01652.
- H(+) + NADH(2-) + NH4(+) + 3-methyl-2-oxobutanoate ⇌ L-valine zwitterion + H2O + NAD(+) in the intracellular. L-Valine:NAD+ oxidoreductase(deaminating) (EC 1.4.1.23, 1.4.1.9), encoded by BDP_1073 or BDP_1143. KEGG R01434.
- H2O + L-isoleucine zwitterion + NAD(+) ⇌ H(+) + NADH(2-) + NH4(+) + (S)-3-methyl-2-oxovalerate in the intracellular. L-Isoleucine:NAD+ oxidoreductase(deaminating) (EC 1.4.1.9), encoded by BDP_1073. KEGG R02196.
- NH4(+) + 2-oxobutanoate ⇌ L-threonine zwitterion in the intracellular. L-threonine ammonia-lyase (2-oxobutanoate-forming) (EC 4.3.1.19), encoded by BDP_2220 or MetaCyc_GH09_2140_MONOMER. KEGG R00996.
- H2O + citraconate(2-) ⇌ D-citramalate(2-) in the intracellular. (R)-2-Methylmalate hydro-lyase (EC 4.2.1.35), encoded by BDP_0268 or BDP_0269. KEGG R03896.

Subsystem: Valine, leucine and isoleucine biosynthesis